Tyrosine metabolism in Streptococcus mutans GS 5
Subsystem of AGORA2 Streptococcus mutans GS 5, a genome-scale metabolic model of Streptococcus mutans GS 5, version 2.01. It holds 5 reactions and 12 genes.

- 3,4-Dihydroxymandelaldehyde + H+ + NADH <=> 3,4-Dihydroxyphenylethyleneglycol + NAD+ in the cytosol. 3, 4-Dihydroxyphenylethyleneglycol:NAD+ Oxidoreductase (EC 1.1.1.1), encoded by SMUGS5_RS00705 or SMUGS5_RS08445.
- NAD+ + Prephenate => 3-(4-hydroxyphenyl)pyruvate + CO2 + NADH in the cytosol. prephenate dehydrogenase (EC 1.3.1.12), encoded by 1198676.3.702_15.peg.
- 2-Oxoglutarate + L-tyrosine <=> 3-(4-hydroxyphenyl)pyruvate + L-glutamate in the cytosol. Tyrosine Transaminase (EC 2.6.1.1, 2.6.1.5, 2.6.1.57, 2.6.1.9), encoded by 1198676.3.1158_20.peg or 1198676.3.1194_21.peg or 1198676.3.20_18.peg or 1198676.3.573_21.peg or 1198676.3.739_21.peg.
- NADP+ + Prephenate => 3-(4-hydroxyphenyl)pyruvate + CO2 + NADPH in the cytosol. PrephenateNADP+ oxidoreductase(decarboxylating) (EC 1.3.1.13), encoded by WP_002271132.1 or SMUGS5_RS03515.
- ATP + H+ + Protein tyrosine <=> Protein Tyrosine Phosphate + ADP in the cytosol. ATP:[protein]-L-tyrosine O-phosphotransferase (receptor-type), encoded by WP_002263236.1 or WP_002279771.1.